Lactobacillus plantarum strain TIFN101 (Tjmoutinho/Lactobacillus): D-Glutamine and D-glutamate metabolism
Organism: Lactiplantibacillus plantarum
3 reactions and 3 genes.
The model file names no subsystems; reactions are grouped by the subsystem or pathway that their identifiers have in BiGG, VMH, KEGG or MetaCyc, so a group may be only a fragment of its pathway.

reaction | equation | compartment | EC | gene rule | PMID
rxn00193_c: glutamate racemase | L-Glutamate <=> D-Glutamate | cytosol | 5.1.1.3 | 1590_._147_._peg_._731 or 1590_._147_._peg_._600 | -
rxn02008_c: UDP-N-acetylmuramoyl-L-alanine:D-glutamate ligase(ADP-forming) | ATP + D-Glutamate + UDP-N-acetylmuramoyl-L-alanine => ADP + Phosphate + H+ + UDP-N-acetylmuramoyl-L-alanyl-D-glutamate | cytosol | 6.3.2.9 | 1590_._147_._peg_._610 | -
rxn02286_c: UDP-N-acetylmuramate:L-alanine ligase (ADP-forming) | ATP + L-Alanine + UDP-MurNAc => ADP + Phosphate + H+ + UDP-N-acetylmuramoyl-L-alanine | cytosol | 6.3.2.8 | - | -

Genes: 1590_._147_._peg_._610, 1590_._147_._peg_._731, 1590_._147_._peg_._600